Pyrimidine metabolism in an organism or community that the file does not name
Subsystem of iCbu641_GSM_model_Clostridium_sp_IBUN_13A (danielpgp1012/Systems-Biology), a genome-scale metabolic model of an organism or community that the file does not name. It holds 69 reactions and 48 genes.
The model file names no subsystems; reactions are grouped by the subsystem or pathway that their identifiers have in BiGG, VMH, KEGG or MetaCyc, so a group may be only a fragment of its pathway.

1. ATP:nucleoside-diphosphate phosphatransferase (R00156)
   ATP + UDP ⇌ ADP + UTP  (cytoplasm)
   Genes: CBU2275

2. UTP:cytidine 5'-phosphotransferase (R00516)
   UTP + Cytidine → UDP + CMP  (cytoplasm)
   Genes: CBU3329 or CBU3432 or CBU3828

3. UTP:ammonia ligase(ADP-forming) (R00571)
   ATP + UTP + Ammonia → ADP + 2 H+ + Orthophosphate + CTP  (cytoplasm)
   Genes: CBU1442

4. CTP aminohydrolase (R00568)
   H2O + H+ + CTP → UTP + Ammonia  (cytoplasm)
   Genes: CBU2136 or CBU2148

5. UTP:ammonia ligase(ADP-forming) (R00573)
   ATP + H2O + L-Glutamine + UTP → ADP + 2 H+ + Orthophosphate + L-Glutamate + CTP  (cytoplasm)
   Genes: CBU1442

6. ATP:nucleoside-diphosphate phosphatransferase (R00570)
   ATP + CDP ⇌ ADP + CTP  (cytoplasm)
   Genes: CBU2275

7. Ribonucleotide reductase: CTP (R02022)
   CTP + Thioredoxin → H2O + dCTP + Thioredoxin disulfide  (cytoplasm)
   Genes: CBU2728 or CBU3061 or CBU3077

8. TRDR (R02016)
   H+ + NADPH + Thioredoxin disulfide → NADP+ + Thioredoxin  (cytoplasm)
   Genes: CBU1284 or CBU2551 or CBU3528 or CBU3590

9. 2'-Deoxyuridine 5'-diphosphate:oxidized-thioredoxin (R02018)
   UDP + Thioredoxin → H2O + Thioredoxin disulfide + dUDP  (cytoplasm)
   Genes: CBU4244 or CBU4908

10. ATP:dTMP phosphotransferase (R02098)
   ATP + dUMP ⇌ ADP + dUDP  (cytoplasm)
   Genes: CBU1268 or CBU1283

11. ATP:nucleoside-diphosphate phosphatransferase (R02331)
   ATP + dUDP ⇌ ADP + dUTP  (cytoplasm)
   Genes: CBU2275

12. dUTP nucleotidohydrolase (R02100)
   H2O + dUTP → Diphosphate + dUMP  (cytoplasm)
   Genes: CBU4193 or CBU4958

13. 5,10-Methylenetetrahydrofolate:dUMP C-methyltransferase (R02101)
   5,10-Methylenetetrahydrofolate + dUMP → Dihydrofolate + dTMP  (cytoplasm)
   Genes: CBU1571 or CBU1758

14. Thymidylate 5'-phosphohydrolase (R01569)
   H2O + dTMP → H+ + Orthophosphate + Thymidine  (cytoplasm)
   Genes: CBU4047

15. ATP:thymidine 5'-phosphotransferase (R01567)
   ATP + Thymidine → ADP + dTMP  (cytoplasm)

16. ATP:dTMP phosphotransferase (R02094)
   ATP + dTMP ⇌ ADP + dTDP  (cytoplasm)
   Genes: CBU1268 or CBU1283

17. ATP:nucleoside-diphosphate phosphatransferase (R02093)
   ATP + dTDP ⇌ ADP + dTTP  (cytoplasm)
   Genes: CBU2275

18. dTTP:cytidine 5'-phosphotransferase (R02096)
   dTTP + Cytidine → CMP + dTDP  (cytoplasm)
   Genes: CBU3329 or CBU3432 or CBU3828

19. dTTP:uridine 5'-phosphotransferase (R02097)
   dTTP + Uridine → UMP + dTDP  (cytoplasm)
   Genes: CBU3329 or CBU3432 or CBU3828

20. ATP:nucleoside-phosphate phosphotransferase (R00158)
   ATP + UMP ⇌ ADP + UDP  (cytoplasm)
   Genes: CBU1109 or CBU1173

21. Uridine 5'-monophosphate phosphohydrolase (R00963)
   H2O + UMP → H+ + Orthophosphate + Uridine  (cytoplasm)
   Genes: CBU4047

22. ATP:uridine 5'-phosphotransferase (R00964)
   ATP + Uridine → ADP + UMP  (cytoplasm)
   Genes: CBU3329 or CBU3432 or CBU3828

23. UTP:uridine 5'-phosphotransferase (R00967)
   UTP + Uridine → UDP + UMP  (cytoplasm)
   Genes: CBU3329 or CBU3432 or CBU3828

24. GTP:uridine 5'-phosphotransferase (R00968)
   GTP + Uridine → UMP + GDP  (cytoplasm)
   Genes: CBU3329 or CBU3432 or CBU3828

25. ITP:uridine 5'-phosphotransferase (R00970)
   ITP + Uridine → UMP + IDP  (cytoplasm)
   Genes: CBU3329 or CBU3432 or CBU3828

26. dATP:uridine 5'-phosphotransferase (R01549)
   dATP + Uridine → UMP + dADP  (cytoplasm)
   Genes: CBU3329 or CBU3432 or CBU3828

27. Uridine:orthophosphate ribosyltransferase (R01876)
   H+ + Orthophosphate + Uridine ⇌ Uracil + alpha-D-Ribose 1-phosphate  (cytoplasm)
   Genes: CBU2620

28. UMP:pyrophosphate phosphoribosyltransferase (R00966)
   5-Phospho-alpha-D-ribose 1-diphosphate + Uracil → Diphosphate + UMP  (cytoplasm)
   Genes: CBU1446 or CBU2022

29. 5,6-Dihydrouracil:NAD+ oxidoreductase (R00977)
   H+ + NADH + Uracil → NAD+ + 5,6-Dihydrouracil  (cytoplasm)
   Genes: CBU4366

30. 5,6-Dihydrouracil amidohydrolase (R02269)
   H2O + 5,6-Dihydrouracil ⇌ H+ + 3-Ureidopropionate  (cytoplasm)
   Genes: CBU3642 or CBU4038

31. 5,6-Dihydrouracil:NADP+ oxidoreductase (R00978)
   H+ + NADPH + Uracil → NADP+ + 5,6-Dihydrouracil  (cytoplasm)
   Genes: CBU4366

32. deoxyuridine:orthophosphate 2-deoxy-D-ribosyltransferase (R02484)
   H+ + Orthophosphate + Deoxyuridine ⇌ Uracil + 2-Deoxy-D-ribose 1-phosphate  (cytoplasm)
   Genes: CBU2823 or CBU3203 or CBU3474 or CBU2703 or CBU2620

33. Cytidine:orthophosphate alpha-D-ribosyltransferase (R02296)
   H+ + Orthophosphate + Cytidine ⇌ Cytosine + alpha-D-Ribose 1-phosphate  (cytoplasm)
   Genes: CBU2703

34. Cytosine aminohydrolase (R00974)
   H2O + H+ + Cytosine → Ammonia + Uracil  (cytoplasm)
   Genes: CBU3801

35. dGTP:uridine 5'-phosphotransferase (R01880)
   dGTP + Uridine → UMP + dGDP  (cytoplasm)
   Genes: CBU3329 or CBU3432 or CBU3828

36. dCTP:uridine 5'-phosphotransferase (R02327)
   dCTP + Uridine → UMP + dCDP  (cytoplasm)
   Genes: CBU3329 or CBU3432 or CBU3828

37. ATP:CMP phosphotransferase (R01665)
   ATP + dCMP ⇌ ADP + dCDP  (cytoplasm)
   Genes: CBU2626

38. ATP:nucleoside-diphosphate phosphatransferase (R02326)
   ATP + dCDP ⇌ ADP + dCTP  (cytoplasm)
   Genes: CBU2275

39. dCTP aminohydrolase (R02325)
   H2O + H+ + dCTP → Ammonia + dUTP  (cytoplasm)
   Genes: CBU2136 or CBU2148

40. dUTP:uridine 5'-phosphotransferase (R02332)
   Uridine + dUTP → UMP + dUDP  (cytoplasm)
   Genes: CBU3329 or CBU3432 or CBU3828

41. dUTP:cytidine 5'-phosphotransferase (R02372)
   Cytidine + dUTP → CMP + dUDP  (cytoplasm)
   Genes: CBU3329 or CBU3432 or CBU3828

42. dCTP:cytidine 5'-phosphotransferase (R02371)
   dCTP + Cytidine → CMP + dCDP  (cytoplasm)
   Genes: CBU3329 or CBU3432 or CBU3828

43. Thymidine:orthophosphate deoxyribosyltransferase (R01570)
   H+ + Orthophosphate + Thymidine → Thymine + 2-Deoxy-D-ribose 1-phosphate  (cytoplasm)
   Genes: CBU2703

44. 5-Methylcytosine aminohydrolase (R01411)
   H2O + H+ + 5-Methylcytosine ⇌ Ammonia + Thymine  (cytoplasm)
   Genes: CBU3801

45. 5,6-Dihydrothymine:NAD+ oxidoreductase (R01414)
   H+ + NADH + Thymine → NAD+ + 5,6-Dihydrothymine  (cytoplasm)
   Genes: CBU4366

46. 5,6-Dihydrothymine amidohydrolase (R03055)
   H2O + 5,6-Dihydrothymine ⇌ H+ + 3-Ureidoisobutyrate  (cytoplasm)
   Genes: CBU3642 or CBU4038

47. 5,6-Dihydrothymine:NADP+ oxidoreductase (R01415)
   H+ + NADPH + Thymine → NADP+ + 5,6-Dihydrothymine  (cytoplasm)
   Genes: CBU4366

48. 5'-nucleotidase (dUMP) (R02102)
   H2O + dUMP → H+ + Orthophosphate + Deoxyuridine  (cytoplasm)
   Genes: CBU4047

49. ATP:deoxyuridine 5'-phosphotransferase (R02099)
   ATP + Deoxyuridine → ADP + dUMP  (cytoplasm)

50. Ribonucleotide reductase: UTP (R02023)
   UTP + Thioredoxin → H2O + Thioredoxin disulfide + dUTP  (cytoplasm)
   Genes: CBU2728 or CBU3061 or CBU3077

51. 2'-Deoxycytidine diphosphate:oxidized-thioredoxin 2'-oxidoreductase (R02024)
   CDP + Thioredoxin → H2O + dCDP + Thioredoxin disulfide  (cytoplasm)
   Genes: CBU4244 or CBU4908

52. Uridine triphosphate pyrophosphohydrolase (R00662)
   H2O + UTP → Diphosphate + UMP  (cytoplasm)
   Genes: CBU4193

53. Cytidine-5'-monophosphate phosphohydrolase (R00511)
   H2O + CMP → H+ + Orthophosphate + Cytidine  (cytoplasm)
   Genes: CBU4047

54. ATP:cytidine 5'-phosphotransferase (R00513)
   ATP + Cytidine → ADP + CMP  (cytoplasm)
   Genes: CBU3329 or CBU3432 or CBU3828

55. GTP:cytidine 5'-phosphotransferase (R00517)
   GTP + Cytidine → GDP + CMP  (cytoplasm)
   Genes: CBU3329 or CBU3432 or CBU3828

56. ITP:cytidine 5'-phosphotransferase (R00962)
   Cytidine + ITP → CMP + IDP  (cytoplasm)
   Genes: CBU3329 or CBU3432 or CBU3828

57. dATP:cytidine 5'-phosphotransferase (R01548)
   dATP + Cytidine → CMP + dADP  (cytoplasm)
   Genes: CBU3329 or CBU3432 or CBU3828

58. Cytidine aminohydrolase (R01878)
   H2O + H+ + Cytidine → Ammonia + Uridine  (cytoplasm)
   Genes: CBU2670 or CBU3267

59. dGTP:cytidine 5'-phosphotransferase (R02091)
   dGTP + Cytidine → CMP + dGDP  (cytoplasm)
   Genes: CBU3329 or CBU3432 or CBU3828

60. ATP:CMP phosphotransferase (R00512)
   ATP + CMP ⇌ ADP + CDP  (cytoplasm)
   Genes: CBU2626

61. Carbon-dioxide:L-glutamine amido-ligase (ADP-forming, (R00575)
   2 ATP + H2O + L-Glutamine + HCO3- → 2 ADP + H+ + Orthophosphate + L-Glutamate + Carbamoyl phosphate  (cytoplasm)
   Genes: CBU1025 or CBU1100

62. Carbamoyl-phosphate:L-aspartate carbamoyltransferase (R01397)
   L-Aspartate + Carbamoyl phosphate → 2 H+ + Orthophosphate + N-Carbamoyl-L-aspartate  (cytoplasm)
   Genes: CBU3960 or CBU3985

63. (S)-Dihydroorotate amidohydrolase (R01993)
   H2O + (S)-Dihydroorotate ⇌ H+ + N-Carbamoyl-L-aspartate  (cytoplasm)
   Genes: CBU4748

64. Orotidine-5'-phosphate carboxy-lyase (R00965)
   H+ + Orotidine 5'-phosphate → CO2 + UMP  (cytoplasm)
   Genes: CBU3933 or CBU3945

65. dCMP aminohydrolase (R01663)
   H2O + H+ + dCMP → Ammonia + dUMP  (cytoplasm)
   Genes: CBU1492

66. 2'-Deoxycytidine 5'-monophosphate phosphohydrolase (R01664)
   H2O + dCMP → H+ + Orthophosphate + Deoxycytidine  (cytoplasm)
   Genes: CBU4047

67. Deoxycytidine aminohydrolase (R02485)
   H2O + H+ + Deoxycytidine → Ammonia + Deoxyuridine  (cytoplasm)
   Genes: CBU2670 or CBU3267

68. (S)-Dihydroorotate:oxygen oxidoreductase (R01867)
   Fumarate + (S)-Dihydroorotate ⇌ Succinate + Orotate  (cytoplasm)

69. Orotidine-5'-phosphate:pyrophosphate phosphoribosyltransferase (R01870)
   Diphosphate + Orotidine 5'-phosphate ⇌ 5-Phospho-alpha-D-ribose 1-diphosphate + Orotate  (cytoplasm)
   Genes: CBU4001